One subsystem of Erwinia_amylovora_CFBP1430_SEED_model (roschlec/phdproject), a genome-scale metabolic model of Erwinia amylovora CFBP1430: 14 reactions and 21 genes.
The model file names no subsystems; reactions are grouped by the subsystem or pathway that their identifiers have in BiGG, VMH, KEGG or MetaCyc, so a group may be only a fragment of its pathway.

reaction | equation | compartment | EC | gene rule | PMID
chorismate:L-glutamine aminotransferase | L-Glutamine + Chorismate <-> L-Glutamate + ADC | cytosol_0 | 2.6.1.85 | (fig|665029.12.peg.7148 or fig|665029.12.peg.3394) or (fig|665029.12.peg.1903 or fig|665029.12.peg.5657) or (fig|665029.12.peg.1995 or fig|665029.12.peg.5749) | -
7,8-dihydropteroate:L-glutamate ligase (ADP-forming) | ATP + L-Glutamate + Dihydropteroate -> ADP + Phosphate + H+ + Dihydrofolate | cytosol_0 | 6.3.2.12, 6.3.2.17 | fig|665029.12.peg.2394 and fig|665029.12.peg.2394 | -
Tetrahydrofolate:L-glutamate gamma-ligase (ADP-forming) | ATP + L-Glutamate + Tetrahydrofolate -> ADP + Phosphate + H+ + THF-L-glutamate | cytosol_0 | 6.3.2.17 | fig|665029.12.peg.2394 and fig|665029.12.peg.2394 | -
4-amino-4-deoxychorismate pyruvate-lyase | ADC -> Pyruvate + H+ + ABEE | cytosol_0 | 4.1.3.38 | fig|665029.12.peg.5220 or fig|665029.12.peg.1466 | -
2 amino 4 hydroxy 6 hydroxymethyl 7 8 dihydropteridine diphosphate 4 aminobenzoate 2 amino 4 hydroxydihydropteridine 6 methenyltransferase | ABEE + 2-Amino-4-hydroxy-6-hydroxymethyl-7-8-dihydropteridinediphosphate -> PPi + H+ + Dihydropteroate | cytosol_0 | 2.5.1.15 | fig|665029.12.peg.345 or fig|665029.12.peg.4099 | -
2 amino 4 hydroxy 6 hydroxymethyl 7 8 dihydropteridine 4 aminobenzoate 2 amino 4 hydroxydihydropteridine 6 methenyltransferase | ABEE + 6-hydroxymethyl dihydropterin <-> H2O + Dihydropteroate | cytosol_0 | 2.5.1.15 | fig|665029.12.peg.4099 or fig|665029.12.peg.345 | -
GTP 8 9 hydrolase | H2O + GTP -> Formamidopyrimidine nucleoside triphosphate | cytosol_0 | 3.5.4.16 | fig|665029.12.peg.6025 or fig|665029.12.peg.2271 | -
formamidopyrimidine nucleoside triphosphate amidohydrolase | H2O + Formamidopyrimidine nucleoside triphosphate <-> Formate + H+ + 2,5-Diaminopyrimidine nucleoside triphosphate | cytosol_0 | 3.5.4.16 | fig|665029.12.peg.6025 or fig|665029.12.peg.2271 | -
2 5 Diaminopyrimidine nucleoside triphosphate mutase | 2,5-Diaminopyrimidine nucleoside triphosphate <-> 2,5-Diamino-6-(5'-triphosphoryl-3',4'-trihydroxy-2'-oxopentyl)- amino-4-oxopyrimidine | cytosol_0 | 3.5.4.16 | fig|665029.12.peg.6025 or fig|665029.12.peg.2271 | -
2 Amino 4 hydroxy 6 erythro 1 2 3 trihydroxypropyl dihydropteridine triphosphate hydrolase | 2,5-Diamino-6-(5'-triphosphoryl-3',4'-trihydroxy-2'-oxopentyl)- amino-4-oxopyrimidine -> H2O + 7,8-Dihydroneopterin 3'-triphosphate | cytosol_0 | 3.5.4.16 | fig|665029.12.peg.6025 or fig|665029.12.peg.2271 | -
Dihydroneopterin triphosphate pyrophosphatase | H2O + 7,8-Dihydroneopterin 3'-triphosphate -> PPi + 2 H+ + Dihydroneopterin phosphate | cytosol_0 | 3.6.1.-, 3.6.1.67 | fig|665029.12.peg.2046 or fig|665029.12.peg.5800 | -
2 Amino 4 hydroxy 6 erythro 1 2 3 trihydroxypropyl dihydropteridine triphosphate phosphohydrolase alkaline optimum | 3 H2O + 7,8-Dihydroneopterin 3'-triphosphate -> 3 Phosphate + 3 H+ + Dihydroneopterin | cytosol_0 | 3.1.3.1 | fig|665029.12.peg.2096 or fig|665029.12.peg.5850 | -
2 amino 4 hydroxy 6 D erythro 1 2 3 trihydroxypropyl 7 8 dihydropteridine glycolaldehyde lyase | Dihydroneopterin <-> Glycolaldehyde + 6-hydroxymethyl dihydropterin | cytosol_0 | 4.1.2.25 | fig|665029.12.peg.4177 or fig|665029.12.peg.423 | -
ATP 2 amino 4 hydroxy 6 hydroxymethyl 7 8 dihydropteridine 6 pyrophosphotransferase | ATP + 6-hydroxymethyl dihydropterin <-> AMP + H+ + 2-Amino-4-hydroxy-6-hydroxymethyl-7-8-dihydropteridinediphosphate | cytosol_0 | 2.7.6.3 | fig|665029.12.peg.2781 or fig|665029.12.peg.6535 | -

Subsystem: Folate biosynthesis